iCN718 strain model 470.1579: GLY transport
Organism: Acinetobacter baumannii strain 470.1579
3 reactions.

- ATP C10H12N5O13P3 [cytosol] + Glycine [extracellular space] + H2O [cytosol] => ADP C10H12N5O10P2 [cytosol] + Glycine [cytosol] + H+ [cytosol] + Phosphate [cytosol]. Glycine transport via ABC system, no gene assigned.
- Glycine [extracellular space] + H+ [extracellular space] => Glycine [cytosol] + H+ [cytosol]. Glycine reversible transport via proton symport, no gene assigned.
- Glycine [extracellular space] + Sodium [extracellular space] => Glycine [cytosol] + Sodium [cytosol]. Glycine transport via sodium symport, no gene assigned.